blankName (saracardoso/Metabolic_Models): Carnitine shuttle (endoplasmic reticular)
Organism: Homo sapiens
131 reactions and 7 genes.

1. MAR02780, EC 2.3.1.7
   CoA + O-acetylcarnitine ⇌ acetyl-CoA + L-carnitine  (endoplasmic reticulum)
   Genes: CRAT
   Evidence: PMID 14598172, 2351134, 6361812, 8132483

2. MAR02778
   L-carnitine [cytosol] + O-acetylcarnitine [endoplasmic reticulum] ⇌ L-carnitine [endoplasmic reticulum] + O-acetylcarnitine [cytosol]
   Genes: SLC22A5
   Evidence: PMID 14598172, 18406340, 6361812, 8132483, 1735445, 1988962, 2351134, 2355017, 7892212

3. MAR02783
   L-carnitine [cytosol] + malonyl-carnitin [endoplasmic reticulum] ⇌ L-carnitine [endoplasmic reticulum] + malonyl-carnitin [cytosol]
   Genes: SLC25A20 or SLC25A29
   Evidence: PMID 14598172, 18406340, 6361812, 8132483, 1735445, 1988962, 2351134, 2355017, 7892212

4. MAR02785, EC 2.3.1.7
   CoA + malonyl-carnitin ⇌ L-carnitine + malonyl-CoA  (endoplasmic reticulum)
   Genes: CRAT
   Evidence: PMID 1735445, 1988962, 2355017, 6361812, 7892212

5. MAR02787
   dodecanoylcarnitine [endoplasmic reticulum] + L-carnitine [cytosol] ⇌ dodecanoylcarnitine [cytosol] + L-carnitine [endoplasmic reticulum]
   Genes: SLC22A5

6. MAR02788, EC 2.3.1.7
   CoA + dodecanoylcarnitine ⇌ lauroyl-CoA + L-carnitine  (endoplasmic reticulum)
   Genes: CRAT

7. MAR02789
   L-carnitine [cytosol] + tridecanoylcarnitine [endoplasmic reticulum] ⇌ L-carnitine [endoplasmic reticulum] + tridecanoylcarnitine [cytosol]
   Genes: SLC22A5

8. MAR02790, EC 2.3.1.7
   CoA + tridecanoylcarnitine ⇌ L-carnitine + tridecanoyl-CoA  (endoplasmic reticulum)
   Genes: CRAT

9. MAR02791
   L-carnitine [cytosol] + tetradecanoylcarnitine [endoplasmic reticulum] ⇌ L-carnitine [endoplasmic reticulum] + tetradecanoylcarnitine [cytosol]
   Genes: SLC22A5

10. MAR02792, EC 2.3.1.7
   CoA + tetradecanoylcarnitine ⇌ L-carnitine + myristoyl-CoA  (endoplasmic reticulum)
   Genes: CRAT

11. MAR02793
   L-carnitine [cytosol] + tetradecenoylcarnitine(5) [endoplasmic reticulum] ⇌ L-carnitine [endoplasmic reticulum] + tetradecenoylcarnitine(5) [cytosol]
   Genes: SLC22A5

12. MAR02794, EC 2.3.1.7
   (9E)-tetradecenoyl-CoA + L-carnitine ⇌ CoA + tetradecenoylcarnitine(5)  (endoplasmic reticulum)
   Genes: CRAT

13. MAR02795
   L-carnitine [cytosol] + tetradecenoylcarnitine(7) [endoplasmic reticulum] ⇌ L-carnitine [endoplasmic reticulum] + tetradecenoylcarnitine(7) [cytosol]
   Genes: SLC22A5

14. MAR02796, EC 2.3.1.7
   (7Z)-tetradecenoyl-CoA + L-carnitine ⇌ CoA + tetradecenoylcarnitine(7)  (endoplasmic reticulum)
   Genes: CRAT

15. MAR02797
   L-carnitine [cytosol] + tetradecenoylcarnitine(9) [endoplasmic reticulum] ⇌ L-carnitine [endoplasmic reticulum] + tetradecenoylcarnitine(9) [cytosol]
   Genes: SLC22A5

16. MAR02798, EC 2.3.1.7
   5-tetradecenoyl-CoA + L-carnitine ⇌ CoA + tetradecenoylcarnitine(9)  (endoplasmic reticulum)
   Genes: CRAT

17. MAR02799
   L-carnitine [cytosol] + pentadecanoylcarnitine [endoplasmic reticulum] ⇌ L-carnitine [endoplasmic reticulum] + pentadecanoylcarnitine [cytosol]
   Genes: SLC22A5

18. MAR02800, EC 2.3.1.7
   CoA + pentadecanoylcarnitine ⇌ L-carnitine + pentadecanoyl-CoA  (endoplasmic reticulum)
   Genes: CRAT

19. MAR02801
   L-carnitine [cytosol] + L-palmitoylcarnitine [endoplasmic reticulum] ⇌ L-carnitine [endoplasmic reticulum] + L-palmitoylcarnitine [cytosol]
   Genes: SLC22A5
   Evidence: PMID 14598172, 18406340, 6361812, 8132483, 1735445, 1988962, 2351134, 2355017, 7892212, 9399886

20. MAR02803, EC 2.3.1.7
   CoA + L-palmitoylcarnitine ⇌ L-carnitine + palmitoyl-CoA  (endoplasmic reticulum)
   Genes: CRAT
   Evidence: PMID 1735445, 1988962, 2355017, 6361812, 7892212, 7711730

21. MAR02805
   hexadecenoylcarnitine(9) [endoplasmic reticulum] + L-carnitine [cytosol] ⇌ hexadecenoylcarnitine(9) [cytosol] + L-carnitine [endoplasmic reticulum]
   Genes: SLC22A5

22. MAR02806, EC 2.3.1.7
   7-hexadecenoyl-CoA + L-carnitine ⇌ CoA + hexadecenoylcarnitine(9)  (endoplasmic reticulum)
   Genes: CRAT

23. MAR02807
   L-carnitine [cytosol] + palmitoleoyl-carnitine [endoplasmic reticulum] ⇌ L-carnitine [endoplasmic reticulum] + palmitoleoyl-carnitine [cytosol]
   Genes: SLC22A5
   Evidence: PMID 14598172, 18406340, 6361812, 8132483, 1735445, 1988962, 2351134, 2355017, 7892212

24. MAR02809, EC 2.3.1.7
   CoA + palmitoleoyl-carnitine ⇌ L-carnitine + palmitoleoyl-CoA  (endoplasmic reticulum)
   Genes: CRAT
   Evidence: PMID 1735445, 1988962, 2355017, 6361812, 7892212

25. MAR02811
   heptadecanoylcarnitine [endoplasmic reticulum] + L-carnitine [cytosol] ⇌ heptadecanoylcarnitine [cytosol] + L-carnitine [endoplasmic reticulum]
   Genes: SLC22A5

26. MAR02812, EC 2.3.1.7
   CoA + heptadecanoylcarnitine ⇌ heptadecanoyl-CoA + L-carnitine  (endoplasmic reticulum)
   Genes: CRAT

27. MAR02813
   heptadecenoylcarnitine(7) [endoplasmic reticulum] + L-carnitine [cytosol] ⇌ heptadecenoylcarnitine(7) [cytosol] + L-carnitine [endoplasmic reticulum]
   Genes: SLC22A5

28. MAR02814, EC 2.3.1.7
   (10Z)-heptadecenoyl-CoA + L-carnitine ⇌ CoA + heptadecenoylcarnitine(7)  (endoplasmic reticulum)
   Genes: CRAT

29. MAR02815
   heptadecenoylcarnitine(8) [endoplasmic reticulum] + L-carnitine [cytosol] ⇌ heptadecenoylcarnitine(8) [cytosol] + L-carnitine [endoplasmic reticulum]
   Genes: SLC22A5

30. MAR02816, EC 2.3.1.7
   9-heptadecenoyl-CoA + L-carnitine ⇌ CoA + heptadecenoylcarnitine(8)  (endoplasmic reticulum)
   Genes: CRAT

31. MAR02817
   L-carnitine [cytosol] + stearoylcarnitine [endoplasmic reticulum] ⇌ L-carnitine [endoplasmic reticulum] + stearoylcarnitine [cytosol]
   Genes: SLC22A5

32. MAR02819, EC 2.3.1.7
   CoA + stearoylcarnitine ⇌ L-carnitine + stearoyl-CoA  (endoplasmic reticulum)
   Genes: CRAT

33. MAR02821
   L-carnitine [cytosol] + octadecenoylcarnitine(5) [endoplasmic reticulum] ⇌ L-carnitine [endoplasmic reticulum] + octadecenoylcarnitine(5) [cytosol]
   Genes: SLC22A5

34. MAR02822, EC 2.3.1.7
   (13Z)-octadecenoyl-CoA + L-carnitine ⇌ CoA + octadecenoylcarnitine(5)  (endoplasmic reticulum)
   Genes: CRAT

35. MAR02823
   L-carnitine [cytosol] + octadecenoylcarnitine(7) [endoplasmic reticulum] ⇌ L-carnitine [endoplasmic reticulum] + octadecenoylcarnitine(7) [cytosol]
   Genes: SLC22A5

36. MAR02824, EC 2.3.1.7
   CoA + octadecenoylcarnitine(7) ⇌ cis-vaccenoyl-CoA + L-carnitine  (endoplasmic reticulum)
   Genes: CRAT

37. MAR02825
   L-carnitine [endoplasmic reticulum] + L-oleoylcarnitine [cytosol] → L-carnitine [cytosol] + L-oleoylcarnitine [endoplasmic reticulum]
   Genes: SLC22A5
   Evidence: PMID 14598172, 18406340, 6361812, 8132483, 1735445, 1988962, 2351134, 2355017, 7892212

38. MAR02831
   L-carnitine [cytosol] + octadecenoylcarnitine(11) [endoplasmic reticulum] ⇌ L-carnitine [endoplasmic reticulum] + octadecenoylcarnitine(11) [cytosol]
   Genes: SLC22A5

39. MAR02827, EC 2.3.1.7
   CoA + L-oleoylcarnitine ⇌ L-carnitine + oleoyl-CoA  (endoplasmic reticulum)
   Genes: CRAT
   Evidence: PMID 1735445, 1988962, 2355017, 6361812, 7892212

40. MAR02829
   (9E)-octadecenoylcarnitine [cytosol] + L-carnitine [endoplasmic reticulum] → (9E)-octadecenoylcarnitine [endoplasmic reticulum] + L-carnitine [cytosol]
   Genes: SLC22A5

41. MAR02830, EC 2.3.1.7
   (9E)-octadecenoylcarnitine + CoA → (9E)-octadecenoyl-CoA + L-carnitine  (endoplasmic reticulum)
   Genes: CRAT

42. MAR02832, EC 2.3.1.7
   (7Z)-octadecenoyl-CoA + L-carnitine ⇌ CoA + octadecenoylcarnitine(11)  (endoplasmic reticulum)
   Genes: CRAT

43. MAR02833
   (6Z,9Z)-octadecadienoylcarnitine [cytosol] + L-carnitine [endoplasmic reticulum] → (6Z,9Z)-octadecadienoylcarnitine [endoplasmic reticulum] + L-carnitine [cytosol]
   Genes: SLC22A5

44. MAR02834, EC 2.3.1.7
   (6Z,9Z)-octadecadienoylcarnitine + CoA → (6Z,9Z)-octadecadienoyl-CoA + L-carnitine  (endoplasmic reticulum)
   Genes: CRAT

45. MAR02835
   L-carnitine [cytosol] + nonadecanoylcarnitine [endoplasmic reticulum] ⇌ L-carnitine [endoplasmic reticulum] + nonadecanoylcarnitine [cytosol]
   Genes: SLC22A5

46. MAR02836, EC 2.3.1.7
   CoA + nonadecanoylcarnitine ⇌ L-carnitine + nonadecanoyl-CoA  (endoplasmic reticulum)
   Genes: CRAT

47. MAR02837
   eicosanoylcarnitine [endoplasmic reticulum] + L-carnitine [cytosol] ⇌ eicosanoylcarnitine [cytosol] + L-carnitine [endoplasmic reticulum]
   Genes: SLC22A5

48. MAR02838, EC 2.3.1.7
   CoA + eicosanoylcarnitine ⇌ eicosanoyl-CoA + L-carnitine  (endoplasmic reticulum)
   Genes: CRAT

49. MAR02839
   eicosenoylcarnitine(9) [endoplasmic reticulum] + L-carnitine [cytosol] ⇌ eicosenoylcarnitine(9) [cytosol] + L-carnitine [endoplasmic reticulum]
   Genes: SLC22A5

50. MAR02840, EC 2.3.1.7
   (11Z)-eicosenoyl-CoA + L-carnitine ⇌ CoA + eicosenoylcarnitine(9)  (endoplasmic reticulum)
   Genes: CRAT

51. MAR02841
   eicosenoylcarnitine(11) [endoplasmic reticulum] + L-carnitine [cytosol] ⇌ eicosenoylcarnitine(11) [cytosol] + L-carnitine [endoplasmic reticulum]
   Genes: SLC22A5

52. MAR02842, EC 2.3.1.7
   9-eicosenoyl-CoA + L-carnitine ⇌ CoA + eicosenoylcarnitine(11)  (endoplasmic reticulum)
   Genes: CRAT

53. MAR02843
   eicosenoylcarnitine(7) [endoplasmic reticulum] + L-carnitine [cytosol] ⇌ eicosenoylcarnitine(7) [cytosol] + L-carnitine [endoplasmic reticulum]
   Genes: SLC22A5

54. MAR02844, EC 2.3.1.7
   (13Z)-eicosenoyl-CoA + L-carnitine ⇌ CoA + eicosenoylcarnitine(7)  (endoplasmic reticulum)
   Genes: CRAT

55. MAR02845
   (8Z,11Z)-eicosadienoylcarnitine [cytosol] + L-carnitine [endoplasmic reticulum] ⇌ (8Z,11Z)-eicosadienoylcarnitine [endoplasmic reticulum] + L-carnitine [cytosol]
   Genes: SLC22A5

56. MAR02846, EC 2.3.1.7
   (8Z,11Z)-eicosadienoyl-CoA + L-carnitine ⇌ (8Z,11Z)-eicosadienoylcarnitine + CoA  (endoplasmic reticulum)
   Genes: CRAT

57. MAR02847
   (5Z,8Z,11Z)-eicosatrienoylcarnitine [cytosol] + L-carnitine [endoplasmic reticulum] ⇌ (5Z,8Z,11Z)-eicosatrienoylcarnitine [endoplasmic reticulum] + L-carnitine [cytosol]
   Genes: SLC22A5

58. MAR02848, EC 2.3.1.7
   (5Z,8Z,11Z)-eicosatrienoyl-CoA + L-carnitine ⇌ (5Z,8Z,11Z)-eicosatrienoylcarnitine + CoA  (endoplasmic reticulum)
   Genes: CRAT

59. MAR02849
   heneicosanoylcarnitine [endoplasmic reticulum] + L-carnitine [cytosol] ⇌ heneicosanoylcarnitine [cytosol] + L-carnitine [endoplasmic reticulum]
   Genes: SLC22A5

60. MAR02850, EC 2.3.1.7
   CoA + heneicosanoylcarnitine ⇌ heneicosanoyl-CoA + L-carnitine  (endoplasmic reticulum)
   Genes: CRAT

61. MAR02851
   docosanoylcarnitine [endoplasmic reticulum] + L-carnitine [cytosol] ⇌ docosanoylcarnitine [cytosol] + L-carnitine [endoplasmic reticulum]
   Genes: SLC22A5

62. MAR02852, EC 2.3.1.7
   CoA + docosanoylcarnitine ⇌ docosanoyl-CoA + L-carnitine  (endoplasmic reticulum)
   Genes: CRAT

63. MAR02853
   docosenoylcarnitine [endoplasmic reticulum] + L-carnitine [cytosol] ⇌ docosenoylcarnitine [cytosol] + L-carnitine [endoplasmic reticulum]
   Genes: SLC22A5

64. MAR02854, EC 2.3.1.7
   (13Z)-docosenoyl-CoA + L-carnitine ⇌ CoA + docosenoylcarnitine  (endoplasmic reticulum)
   Genes: CRAT

65. MAR02855
   docosenoylcarnitine(11) [endoplasmic reticulum] + L-carnitine [cytosol] ⇌ docosenoylcarnitine(11) [cytosol] + L-carnitine [endoplasmic reticulum]
   Genes: SLC22A5

66. MAR02856, EC 2.3.1.7
   (11Z)-docosenoyl-CoA + L-carnitine ⇌ CoA + docosenoylcarnitine(11)  (endoplasmic reticulum)
   Genes: CRAT

67. MAR02857
   L-carnitine [cytosol] + octadecatrienoylcarnitine [endoplasmic reticulum] ⇌ L-carnitine [endoplasmic reticulum] + octadecatrienoylcarnitine [cytosol]
   Genes: SLC22A5

68. MAR02859, EC 2.3.1.7
   CoA + octadecatrienoylcarnitine ⇌ L-carnitine + linolenoyl-CoA  (endoplasmic reticulum)
   Genes: CRAT

69. MAR02861
   (6Z,9Z,12Z,15Z)-octadecatetraenoylcarnitine [cytosol] + L-carnitine [endoplasmic reticulum] ⇌ (6Z,9Z,12Z,15Z)-octadecatetraenoylcarnitine [endoplasmic reticulum] + L-carnitine [cytosol]
   Genes: SLC22A5

70. MAR02862, EC 2.3.1.7
   (6Z,9Z,12Z,15Z)-octadecatetraenoyl-CoA + L-carnitine ⇌ (6Z,9Z,12Z,15Z)-octadecatetraenoylcarnitine + CoA  (endoplasmic reticulum)
   Genes: CRAT

71. MAR02863
   (8Z,11Z,14Z,17Z)-eicosatetraenoylcarnitine [cytosol] + L-carnitine [endoplasmic reticulum] ⇌ (8Z,11Z,14Z,17Z)-eicosatetraenoylcarnitine [endoplasmic reticulum] + L-carnitine [cytosol]
   Genes: SLC22A5

72. MAR02864, EC 2.3.1.7
   (8Z,11Z,14Z,17Z)-eicosatetraenoyl-CoA + L-carnitine ⇌ (8Z,11Z,14Z,17Z)-eicosatetraenoylcarnitine + CoA  (endoplasmic reticulum)
   Genes: CRAT

73. MAR02865
   (5Z,8Z,11Z,14Z,17Z)-eicosapentaenoylcarnitine [cytosol] + L-carnitine [endoplasmic reticulum] ⇌ (5Z,8Z,11Z,14Z,17Z)-eicosapentaenoylcarnitine [endoplasmic reticulum] + L-carnitine [cytosol]
   Genes: SLC22A5

74. MAR02866, EC 2.3.1.7
   (5Z,8Z,11Z,14Z,17Z)-eicosapentaenoyl-CoA + L-carnitine ⇌ (5Z,8Z,11Z,14Z,17Z)-eicosapentaenoylcarnitine + CoA  (endoplasmic reticulum)
   Genes: CRAT

75. MAR02867
   (7Z,10Z,13Z,16Z,19Z)-docosapentaenoylcarnitine [cytosol] + L-carnitine [endoplasmic reticulum] ⇌ (7Z,10Z,13Z,16Z,19Z)-docosapentaenoylcarnitine [endoplasmic reticulum] + L-carnitine [cytosol]
   Genes: SLC22A5

76. MAR02868, EC 2.3.1.7
   (7Z,10Z,13Z,16Z,19Z)-docosapentaenoyl-CoA + L-carnitine ⇌ (7Z,10Z,13Z,16Z,19Z)-docosapentaenoylcarnitine + CoA  (endoplasmic reticulum)
   Genes: CRAT

77. MAR02869
   docosahexaenoylcarnitine [endoplasmic reticulum] + L-carnitine [cytosol] ⇌ docosahexaenoylcarnitine [cytosol] + L-carnitine [endoplasmic reticulum]
   Genes: SLC22A5

78. MAR02870, EC 2.3.1.7
   (4Z,7Z,10Z,13Z,16Z,19Z)-docosahexaenoyl-CoA + L-carnitine ⇌ CoA + docosahexaenoylcarnitine  (endoplasmic reticulum)
   Genes: CRAT

79. MAR02871
   (11Z,14Z,17Z)-eicosatrienoylcarnitine [cytosol] + L-carnitine [endoplasmic reticulum] ⇌ (11Z,14Z,17Z)-eicosatrienoylcarnitine [endoplasmic reticulum] + L-carnitine [cytosol]
   Genes: SLC22A5

80. MAR02872, EC 2.3.1.7
   (11Z,14Z,17Z)-eicosatrienoyl-CoA + L-carnitine ⇌ (11Z,14Z,17Z)-eicosatrienoylcarnitine + CoA  (endoplasmic reticulum)
   Genes: CRAT

81. MAR02873
   13,16,19-docosatrienoylcarnitine [cytosol] + L-carnitine [endoplasmic reticulum] ⇌ 13,16,19-docosatrienoylcarnitine [endoplasmic reticulum] + L-carnitine [cytosol]
   Genes: SLC22A5

82. MAR02874, EC 2.3.1.7
   13,16,19-docosatrienoyl-CoA + L-carnitine ⇌ 13,16,19-docosatrienoylcarnitine + CoA  (endoplasmic reticulum)
   Genes: CRAT

83. MAR02875
   10,13,16,19-docosatetraenoylcarnitine [cytosol] + L-carnitine [endoplasmic reticulum] ⇌ 10,13,16,19-docosatetraenoylcarnitine [endoplasmic reticulum] + L-carnitine [cytosol]
   Genes: SLC22A5

84. MAR02876, EC 2.3.1.7
   10,13,16,19-docosatetraenoyl-CoA + L-carnitine ⇌ 10,13,16,19-docosatetraenoylcarnitine + CoA  (endoplasmic reticulum)
   Genes: CRAT

85. MAR02878
   12,15,18,21-tetracosatetraenoylcarnitine [cytosol] + L-carnitine [endoplasmic reticulum] ⇌ 12,15,18,21-tetracosatetraenoylcarnitine [endoplasmic reticulum] + L-carnitine [cytosol]
   Genes: SLC22A5

86. MAR02879, EC 2.3.1.7
   12,15,18,21-tetracosatetraenoyl-CoA + L-carnitine ⇌ 12,15,18,21-tetracosatetraenoylcarnitine + CoA  (endoplasmic reticulum)
   Genes: CRAT

87. MAR02880
   L-carnitine [cytosol] + linoleic-carnitine [endoplasmic reticulum] ⇌ L-carnitine [endoplasmic reticulum] + linoleic-carnitine [cytosol]
   Genes: SLC22A5

88. MAR02882, EC 2.3.1.7
   CoA + linoleic-carnitine ⇌ L-carnitine + linoleoyl-CoA  (endoplasmic reticulum)
   Genes: CRAT

89. MAR02884
   gamma-linolenoylcarnitine [endoplasmic reticulum] + L-carnitine [cytosol] ⇌ gamma-linolenoylcarnitine [cytosol] + L-carnitine [endoplasmic reticulum]
   Genes: SLC22A5

90. MAR02886, EC 2.3.1.7
   CoA + gamma-linolenoylcarnitine ⇌ gamma-linolenoyl-CoA + L-carnitine  (endoplasmic reticulum)
   Genes: CRAT

91. MAR02888
   eicosatrienoylcarnitine [endoplasmic reticulum] + L-carnitine [cytosol] ⇌ eicosatrienoylcarnitine [cytosol] + L-carnitine [endoplasmic reticulum]
   Genes: SLC22A5

92. MAR02890, EC 2.3.1.7
   CoA + eicosatrienoylcarnitine ⇌ dihomo-gamma-linolenoyl-CoA + L-carnitine  (endoplasmic reticulum)
   Genes: CRAT

93. MAR02892
   arachidonyl-carnitine [endoplasmic reticulum] + L-carnitine [cytosol] ⇌ arachidonyl-carnitine [cytosol] + L-carnitine [endoplasmic reticulum]
   Genes: SLC22A5

94. MAR02894, EC 2.3.1.7
   arachidonyl-carnitine + CoA ⇌ arachidonyl-CoA + L-carnitine  (endoplasmic reticulum)
   Genes: CRAT

95. MAR02896
   L-carnitine [cytosol] + ocosatetraenoylcarnitine [endoplasmic reticulum] ⇌ L-carnitine [endoplasmic reticulum] + ocosatetraenoylcarnitine [cytosol]
   Genes: SLC22A5

96. MAR02897, EC 2.3.1.7
   (7Z,10Z,13Z,16Z)-docosatetraenoyl-CoA + L-carnitine ⇌ CoA + ocosatetraenoylcarnitine  (endoplasmic reticulum)
   Genes: CRAT

97. MAR02898
   (4Z,7Z,10Z,13Z,16Z)-docosapentaenoylcarnitine [cytosol] + L-carnitine [endoplasmic reticulum] ⇌ (4Z,7Z,10Z,13Z,16Z)-docosapentaenoylcarnitine [endoplasmic reticulum] + L-carnitine [cytosol]
   Genes: SLC22A5

98. MAR02899, EC 2.3.1.7
   (4Z,7Z,10Z,13Z,16Z)-docosapentaenoyl-CoA + L-carnitine ⇌ (4Z,7Z,10Z,13Z,16Z)-docosapentaenoylcarnitine + CoA  (endoplasmic reticulum)
   Genes: CRAT

99. MAR02900
   eicosadienoylcarnitine [endoplasmic reticulum] + L-carnitine [cytosol] ⇌ eicosadienoylcarnitine [cytosol] + L-carnitine [endoplasmic reticulum]
   Genes: SLC22A5

100. MAR02901, EC 2.3.1.7
   (11Z,14Z)-eicosadienoyl-CoA + L-carnitine ⇌ CoA + eicosadienoylcarnitine  (endoplasmic reticulum)
   Genes: CRAT

101. MAR02902
   (13Z,16Z)-docosadienoylcarnitine [cytosol] + L-carnitine [endoplasmic reticulum] ⇌ (13Z,16Z)-docosadienoylcarnitine [endoplasmic reticulum] + L-carnitine [cytosol]
   Genes: SLC22A5

102. MAR02903, EC 2.3.1.7
   (13Z,16Z)-docosadienoyl-CoA + L-carnitine ⇌ (13Z,16Z)-docosadienoylcarnitine + CoA + H+  (endoplasmic reticulum)
   Genes: CRAT

103. MAR02904
   10,13,16-docosatrienoylcarnitine [cytosol] + L-carnitine [endoplasmic reticulum] ⇌ 10,13,16-docosatrienoylcarnitine [endoplasmic reticulum] + L-carnitine [cytosol]
   Genes: SLC22A5

104. MAR02905, EC 2.3.1.7
   10,13,16-docosatrienoyl-CoA + L-carnitine ⇌ 10,13,16-docosatrienoylcarnitine + CoA  (endoplasmic reticulum)
   Genes: CRAT

105. MAR02906, EC 2.3.1.21
   CoA + tricosanoylcarnitine ⇌ L-carnitine + tricosanoyl-CoA  (cytosol)
   Genes: CPT1A or CPT1C or CPT1B

106. MAR02907
   L-carnitine [cytosol] + tricosanoylcarnitine [endoplasmic reticulum] ⇌ L-carnitine [endoplasmic reticulum] + tricosanoylcarnitine [cytosol]
   Genes: SLC22A5

107. MAR02908, EC 2.3.1.7
   CoA + tricosanoylcarnitine ⇌ L-carnitine + tricosanoyl-CoA  (endoplasmic reticulum)
   Genes: CRAT

108. MAR02910
   L-carnitine [cytosol] + tetracosanoylcarnitine [endoplasmic reticulum] ⇌ L-carnitine [endoplasmic reticulum] + tetracosanoylcarnitine [cytosol]
   Genes: SLC22A5

109. MAR02911, EC 2.3.1.7
   CoA + tetracosanoylcarnitine ⇌ L-carnitine + tetracosanoyl-CoA  (endoplasmic reticulum)
   Genes: CRAT

110. MAR02913
   (15Z)-tetracosenoylcarnitine [cytosol] + L-carnitine [endoplasmic reticulum] ⇌ (15Z)-tetracosenoylcarnitine [endoplasmic reticulum] + L-carnitine [cytosol]
   Genes: SLC22A5

111. MAR02914, EC 2.3.1.7
   (15Z)-tetracosenoyl-CoA + L-carnitine ⇌ (15Z)-tetracosenoylcarnitine + CoA  (endoplasmic reticulum)
   Genes: CRAT

112. MAR02909, EC 2.3.1.21
   CoA + tetracosanoylcarnitine ⇌ L-carnitine + tetracosanoyl-CoA  (cytosol)
   Genes: CPT1A or CPT1C or CPT1B

113. MAR02912, EC 2.3.1.21
   (15Z)-tetracosenoyl-CoA + L-carnitine ⇌ (15Z)-tetracosenoylcarnitine + CoA  (cytosol)
   Genes: CPT1A or CPT1C or CPT1B

114. MAR02915, EC 2.3.1.21
   CoA + hexacosanoylcarnitine ⇌ hexacosanoyl-CoA + L-carnitine  (cytosol)
   Genes: CPT1A or CPT1C or CPT1B

115. MAR02916
   hexacosanoylcarnitine [endoplasmic reticulum] + L-carnitine [cytosol] ⇌ hexacosanoylcarnitine [cytosol] + L-carnitine [endoplasmic reticulum]
   Genes: SLC22A5

116. MAR02917, EC 2.3.1.7
   CoA + hexacosanoylcarnitine ⇌ hexacosanoyl-CoA + L-carnitine  (endoplasmic reticulum)
   Genes: CRAT

117. MAR02919
   hexacosenoylcarnitine [endoplasmic reticulum] + L-carnitine [cytosol] ⇌ hexacosenoylcarnitine [cytosol] + L-carnitine [endoplasmic reticulum]
   Genes: SLC22A5

118. MAR02918, EC 2.3.1.21
   CoA + hexacosenoylcarnitine ⇌ hexacosenoyl-CoA + L-carnitine  (cytosol)
   Genes: CPT1A or CPT1C or CPT1B

119. MAR02921, EC 2.3.1.21
   (9Z,12Z,15Z,18Z,21Z)-tetracosapentaenoyl-CoA + L-carnitine → (9Z,12Z,15Z,18Z,21Z)-tetracosapentaenoylcarnitine + CoA  (cytosol)
   Genes: CPT1A or CPT1C or CPT1B Closed in the default model.

120. MAR02922
   (9Z,12Z,15Z,18Z,21Z)-tetracosapentaenoylcarnitine [cytosol] + L-carnitine [endoplasmic reticulum] ⇌ (9Z,12Z,15Z,18Z,21Z)-tetracosapentaenoylcarnitine [endoplasmic reticulum] + L-carnitine [cytosol]
   Genes: SLC22A5

121. MAR02923, EC 2.3.1.7
   (9Z,12Z,15Z,18Z,21Z)-tetracosapentaenoyl-CoA + L-carnitine ⇌ (9Z,12Z,15Z,18Z,21Z)-tetracosapentaenoylcarnitine + CoA  (endoplasmic reticulum)
   Genes: CRAT

122. MAR02924, EC 2.3.1.21
   (9Z,12Z,15Z,18Z)-tetracosatetraenoyl-CoA + L-carnitine → (9Z,12Z,15Z,18Z)-tetracosatetraenoylcarnitine + CoA  (cytosol)
   Genes: CPT1A or CPT1C or CPT1B Closed in the default model.

123. MAR02925
   (9Z,12Z,15Z,18Z)-tetracosatetraenoylcarnitine [cytosol] + L-carnitine [endoplasmic reticulum] ⇌ (9Z,12Z,15Z,18Z)-tetracosatetraenoylcarnitine [endoplasmic reticulum] + L-carnitine [cytosol]
   Genes: SLC22A5

124. MAR02926, EC 2.3.1.7
   (9Z,12Z,15Z,18Z)-tetracosatetraenoyl-CoA + L-carnitine ⇌ (9Z,12Z,15Z,18Z)-tetracosatetraenoylcarnitine + CoA  (endoplasmic reticulum)
   Genes: CRAT

125. MAR02927, EC 2.3.1.21
   (6Z,9Z,12Z,15Z,18Z)-tetracosapentaenoyl-CoA + L-carnitine ⇌ (6Z,9Z,12Z,15Z,18Z)-tetracosapentaenoylcarnitine + CoA  (cytosol)
   Genes: CPT1A or CPT1C or CPT1B

126. MAR02928
   (6Z,9Z,12Z,15Z,18Z)-tetracosapentaenoylcarnitine [cytosol] + L-carnitine [endoplasmic reticulum] ⇌ (6Z,9Z,12Z,15Z,18Z)-tetracosapentaenoylcarnitine [endoplasmic reticulum] + L-carnitine [cytosol]
   Genes: SLC22A5

127. MAR02929, EC 2.3.1.7
   (6Z,9Z,12Z,15Z,18Z)-tetracosapentaenoyl-CoA + L-carnitine ⇌ (6Z,9Z,12Z,15Z,18Z)-tetracosapentaenoylcarnitine + CoA  (endoplasmic reticulum)
   Genes: CRAT

128. MAR02930, EC 2.3.1.21
   (6Z,9Z,12Z,15Z,18Z,21Z)-tetracosahexaenoyl-CoA + L-carnitine ⇌ (6Z,9Z,12Z,15Z,18Z,21Z)-tetracosahexaenoylcarnitine + CoA  (cytosol)
   Genes: CPT1A or CPT1C or CPT1B

129. MAR02931
   (6Z,9Z,12Z,15Z,18Z,21Z)-tetracosahexaenoylcarnitine [cytosol] + L-carnitine [endoplasmic reticulum] ⇌ (6Z,9Z,12Z,15Z,18Z,21Z)-tetracosahexaenoylcarnitine [endoplasmic reticulum] + L-carnitine [cytosol]
   Genes: SLC22A5

130. MAR02932, EC 2.3.1.7
   (6Z,9Z,12Z,15Z,18Z,21Z)-tetracosahexaenoyl-CoA + L-carnitine ⇌ (6Z,9Z,12Z,15Z,18Z,21Z)-tetracosahexaenoylcarnitine + CoA  (endoplasmic reticulum)
   Genes: CRAT

131. MAR02920, EC 2.3.1.7
   CoA + hexacosenoylcarnitine ⇌ hexacosenoyl-CoA + L-carnitine  (endoplasmic reticulum)
   Genes: CRAT

Genes: SLC22A5, CRAT, SLC25A20, SLC25A29, CPT1A, CPT1C, CPT1B